One subsystem of Path2Models BMID000000140727, a genome-scale metabolic model of Aminobacterium colombiense (strain DSM 12261 / ALA-1): 2 reactions and 1 gene.
The model assigns no subsystems; reactions are grouped by the KEGG pathway of their KEGG reaction, so a group may be only a fragment of its pathway. Arrows are two-way because the pipeline did not curate directions.

reaction | equation | compartment | EC | gene rule | PMID
1-carboxyvinyl carboxyphosphonate phosphorylmutase | 1-carboxylatovinyl carboxylatophosphonate(3-) <-> carboxyphosphinopyruvate | intracellular | 2.7.8.23 | MetaCyc_GHQ0_1370_MONOMER | -
carboxyphosphonopyruvate carboxy-lyase | H(+) + carboxyphosphinopyruvate <-> CO(2) + 3-[hydroxy(oxido)phosphoranyl]pyruvate(2-) | intracellular | 2.7.8.23 | MetaCyc_GHQ0_1370_MONOMER | -

Subsystem: Phosphonate and phosphinate metabolism